Secondary Metabolites: Histidine Biosynthesis (SMP0464749)

Organism: Escherichia coli str. K-12 substr. DH10B
Category: Metabolite Pathway / Metabolic
Propagated by homology from SMP0001000

Description
Histidine biosynthesis starts with a product of PRPP biosynthesis pathway, phosphoribosyl pyrophosphate which interacts with a hydrogen ion through an ATP phosphoribosyltransferase resulting in an pyrophosphate and a phosphoribosyl-ATP. The phosphoribosyl-ATP interacts with water through a phosphoribosyl-AMP cyclohydrolase / phosphoribosyl-ATP pyrophosphatase resulting in the release of pyrophosphate, hydrogen ion and a phosphoribosyl-AMP. The same enzyme proceeds to interact with phosphoribosyl-AMP and water resulting in a 1-(5'-Phosphoribosyl)-5-amino-4-imidazolecarboxamide. The product is then isomerized by a N-(5'-phospho-L-ribosyl-formimino)-5-amino-1-(5'-phosphoribosyl)-4-imidazolecarboxamide isomerase resulting in a PhosphoribosylformiminoAICAR-phosphate, which reacts with L-glutamine through an imidazole glycerol phosphate synthase resulting in a L-glutamic acid, hydrogen ion, 5-aminoimidazole-4-carboxamide and a D-erythro-imidazole-glycerol-phosphate. D-erythro-imidazole-glycerol-phosphate reacts with a imidazoleglycerol-phosphate dehydratase / histidinol-phosphatase, dehydrating the compound and resulting in a imidazole acetol-phosphate. Next, imidazole acetol-phosphate reacts with L-glutamic acid through a histidinol-phosphate aminotransferase, releasing oxoglutaric acid and L-histidinol-phosphate. The latter compound interacts with water and a imidazoleglycerol-phosphate dehydratase / histidinol-phosphatase resulting in L-histidinol and phosphate. L-histidinol interacts with a NAD-driven histidinol dehydrogenase resulting in a Histidinal. Histidinal in turn reacts with water in a NAD driven histidinal dehydrogenase resulting in L-Histidine. L-Histidine then represses ATP phosphoribosyltransferase, regulation its own biosynthesis.

References
PMID 3062174, PMID 8201624, PMID 9097040, PMID 3018428, PMID 9278503, PMID 3007936, PMID 2999081, PMID 2194167